Pathway: Metabolic pathways - Synechococcus sp. LA31 (part 4 of 6)
KEGG pathway synl01100
Organism: Synechococcus sp. LA31 (Prokaryotes > Bacteria > Cyanobacteriota > Synechococcus)
Derived from the reference map by orthology, which does not show that the pathway is active here.
Only part of this genome's gene assignments is listed here.

Tryptophan biosynthesis, chorismate => tryptophan (module M00023, partly present)
2. Anthranilate <=> N-(5-Phospho-D-ribosyl)anthranilate. N-(5-Phospho-D-ribosyl)anthranilate + Diphosphate <=> Anthranilate + 5-Phospho-alpha-D-ribose 1-diphosphate (R01073, EC 2.4.2.18). Catalysed by anthranilate phosphoribosyltransferase: trpD (KJJ24_03520).
3. N-(5-Phospho-D-ribosyl)anthranilate <=> 1-(2-Carboxyphenylamino)-1-deoxy-D-ribulose 5-phosphate (R03509, EC 5.3.1.24). Catalysed by phosphoribosylanthranilate isomerase: KJJ24_02480.
4. 1-(2-Carboxyphenylamino)-1-deoxy-D-ribulose 5-phosphate <=> Indoleglycerol phosphate. 1-(2-Carboxyphenylamino)-1-deoxy-D-ribulose 5-phosphate <=> Indoleglycerol phosphate + CO2 + H2O (R03508, EC 4.1.1.48). Catalysed by indole-3-glycerol phosphate synthase: trpC (KJJ24_07920).
5. Indoleglycerol phosphate <=> L-Tryptophan. L-Serine + Indoleglycerol phosphate <=> L-Tryptophan + D-Glyceraldehyde 3-phosphate + H2O (R02722, EC 4.2.1.20). Catalysed by tryptophan synthase alpha chain: KJJ24_00945; tryptophan synthase beta chain: trpB (KJJ24_13225).

Thiamine biosynthesis, prokaryotes, AIR (+ DXP/glycine) => TMP/TPP (module M00895, partly present)
1. Sulfur-carrier protein <=> Adenylyl-[sulfur-carrier protein]. Reaction R07459.
2. Adenylyl-[sulfur-carrier protein] <=> Thiocarboxy-[sulfur-carrier protein]. Reaction R07461.
3. New starting compound: Glycine <=> Iminoglycine. Glycine + Oxygen <=> Iminoglycine + Hydrogen peroxide (R07463, EC 1.4.3.19). Catalysed by glycine oxidase: thiO (KJJ24_12755).
4. 1-Deoxy-D-xylulose 5-phosphate + Iminoglycine + Thiocarboxy-[sulfur-carrier protein] <=> 2-[(2R,5Z)-2-Carboxy-4-methylthiazol-5(2H)-ylidene]ethyl phosphate. 1-Deoxy-D-xylulose 5-phosphate + Iminoglycine + Thiocarboxy-[sulfur-carrier protein] <=> 2-[(2R,5Z)-2-Carboxy-4-methylthiazol-5(2H)-ylidene]ethyl phosphate + Sulfur-carrier protein + 2 H2O (R10247, EC 2.8.1.10). Catalysed by thiazole synthase: KJJ24_11890.
5. 2-[(2R,5Z)-2-Carboxy-4-methylthiazol-5(2H)-ylidene]ethyl phosphate <=> 2-(2-Carboxy-4-methylthiazol-5-yl)ethyl phosphate. Reaction R09977.
6. New starting compound: Aminoimidazole ribotide <=> 4-Amino-2-methyl-5-(phosphooxymethyl)pyrimidine. Aminoimidazole ribotide + S-Adenosyl-L-methionine <=> 4-Amino-2-methyl-5-(phosphooxymethyl)pyrimidine + 5'-Deoxyadenosine + L-Methionine + Formate + CO (R03472, EC 4.1.99.17). Catalysed by phosphomethylpyrimidine synthase: thiC (KJJ24_11040).
7. 4-Amino-2-methyl-5-(phosphooxymethyl)pyrimidine <=> 4-Amino-5-hydroxymethyl-2-methylpyrimidine diphosphate. ATP + 4-Amino-2-methyl-5-(phosphooxymethyl)pyrimidine <=> ADP + 4-Amino-5-hydroxymethyl-2-methylpyrimidine diphosphate (R04509, EC 2.7.4.7). Catalysed by hydroxymethylpyrimidine/phosphomethylpyrimidine kinase: KJJ24_01170.
8. 4-Amino-5-hydroxymethyl-2-methylpyrimidine diphosphate + 2-(2-Carboxy-4-methylthiazol-5-yl)ethyl phosphate <=> Thiamin monophosphate. 4-Amino-5-hydroxymethyl-2-methylpyrimidine diphosphate + 2-(2-Carboxy-4-methylthiazol-5-yl)ethyl phosphate <=> Thiamin monophosphate + Diphosphate + CO2 (R10712, EC 2.5.1.3). Catalysed by thiamine-phosphate pyrophosphorylase: KJJ24_00095.
9. Thiamin monophosphate <=> Thiamin diphosphate. ATP + Thiamin monophosphate <=> ADP + Thiamin diphosphate (R00617, EC 2.7.4.16). Catalysed by thiamine-monophosphate kinase: thiL (KJJ24_11760).

Deoxyribonucleotide biosynthesis, ADP/GDP/CDP/UDP => dATP/dGTP/dCTP/dUTP (module M00053, partly present)
1. ADP <=> dADP. Reaction R02017.
2. dADP <=> dATP. ATP + dADP <=> ADP + dATP (R01137, EC 2.7.4.6). Catalysed by nucleoside-diphosphate kinase: ndk.
3. New starting compound: GDP <=> dGDP. Reaction R02019.
4. dGDP <=> dGTP. ATP + dGDP <=> ADP + dGTP (R01857, EC 2.7.4.6). Catalysed by nucleoside-diphosphate kinase: ndk.
5. New starting compound: CDP <=> dCDP. Reaction R02024.
6. dCDP <=> dCTP. ATP + dCDP <=> ADP + dCTP (R02326, EC 2.7.4.6). Catalysed by nucleoside-diphosphate kinase: ndk.
7. New starting compound: UDP <=> dUDP. Reaction R02018.
8. dUDP <=> dUTP. ATP + dUDP <=> ADP + dUTP (R02331, EC 2.7.4.6). Catalysed by nucleoside-diphosphate kinase: ndk.

Pyridoxal phosphate biosynthesis, erythrose-4P => pyridoxal-P (module M00124, partly present)
1. D-Erythrose 4-phosphate <=> 4-Phospho-D-erythronate. Reaction R01825.
2. 4-Phospho-D-erythronate <=> 2-Oxo-3-hydroxy-4-phosphobutanoate. Reaction R04210.
3. 2-Oxo-3-hydroxy-4-phosphobutanoate <=> O-Phospho-4-hydroxy-L-threonine. Reaction R05085.
4. O-Phospho-4-hydroxy-L-threonine <=> 2-Amino-3-oxo-4-phosphonooxybutyrate. O-Phospho-4-hydroxy-L-threonine + NAD+ <=> 2-Amino-3-oxo-4-phosphonooxybutyrate + NADH + H+ (R05681, EC 1.1.1.262). Catalysed by 4-hydroxythreonine-4-phosphate dehydrogenase: pdxA (KJJ24_11780).
5. 2-Amino-3-oxo-4-phosphonooxybutyrate <=> 3-Amino-2-oxopropyl phosphate. 2-Amino-3-oxo-4-phosphonooxybutyrate <=> 3-Amino-2-oxopropyl phosphate + CO2 (R07406, EC 1.1.1.262). Catalysed by 4-hydroxythreonine-4-phosphate dehydrogenase: pdxA.
6. 3-Amino-2-oxopropyl phosphate <=> Pyridoxine phosphate. 3-Amino-2-oxopropyl phosphate + 1-Deoxy-D-xylulose 5-phosphate <=> Pyridoxine phosphate + Orthophosphate + 2 H2O (R05838, EC 2.6.99.2). Catalysed by pyridoxine 5-phosphate synthase: KJJ24_06875.
7. Pyridoxine phosphate <=> Pyridoxal phosphate. Pyridoxine phosphate + Oxygen <=> Hydrogen peroxide + Pyridoxal phosphate (R00278, EC 1.4.3.5). Catalysed by pyridoxamine 5'-phosphate oxidase: KJJ24_01240.

Pyrimidine deoxyribonucleotide biosynthesis, UDP => dTTP (module M00938, partly present)
1. UDP <=> dUDP. Reaction R02018.
2. dUDP <=> dUTP. Reaction R02331 (ndk), as in step 8 of module M00053.
3. dUTP <=> dUMP. Reaction R02100.
4. dUMP <=> dTMP. 5,10-Methylenetetrahydrofolate + dUMP + NADPH + H+ <=> Tetrahydrofolate + dTMP + NADP+ (R06613, EC 2.1.1.148). Catalysed by thymidylate synthase (FAD): thyX (KJJ24_10285).
5. dTMP <=> dTDP. ATP + dTMP <=> ADP + dTDP (R02094, EC 2.7.4.9). Catalysed by dTMP kinase: tmk (KJJ24_13495).
6. dTDP <=> dTTP. ATP + dTDP <=> ADP + dTTP (R02093, EC 2.7.4.6). Catalysed by nucleoside-diphosphate kinase: ndk.

Adenine ribonucleotide degradation, AMP => Urate (module M00958, partly present)
1. AMP <=> IMP. Reaction R00181.
2. IMP <=> Inosine. IMP + H2O <=> Inosine + Orthophosphate (R01126, EC 3.1.3.5). Catalysed by 5'/3'-nucleotidase: surE (KJJ24_00080).
3. From the substrate of step 1: AMP <=> Adenosine. AMP + H2O <=> Adenosine + Orthophosphate (R00183, EC 3.1.3.5). Catalysed by 5'/3'-nucleotidase: surE.
4. Adenosine <=> Inosine. Adenosine + H2O <=> Inosine + Ammonia (R01560, EC 3.5.4.4). Catalysed by purine-nucleoside/S-methyl-5'-thioadenosine phosphorylase / adenosine deaminase: pgeF.
5. Inosine <=> Hypoxanthine. Inosine + Orthophosphate <=> Hypoxanthine + alpha-D-Ribose 1-phosphate (R01863, EC 2.4.2.1). Catalysed by purine-nucleoside/S-methyl-5'-thioadenosine phosphorylase / adenosine deaminase: pgeF.
6. Hypoxanthine <=> Xanthine. Reaction R01768 or R01769.
7. Xanthine <=> Urate. Reaction R02103 or R02107.

Phenylalanine biosynthesis, chorismate => phenylpyruvate => phenylalanine (module M00024, partly present)
1. Chorismate <=> Prephenate (R01715, EC 5.4.99.5). Catalysed by chorismate mutase: aroH (KJJ24_07840).
2. Prephenate <=> Phenylpyruvate. Prephenate <=> Phenylpyruvate + H2O + CO2 (R01373, EC 4.2.1.51). Catalysed by prephenate dehydratase: pheA (KJJ24_10010).
3. Phenylpyruvate <=> L-Phenylalanine. L-Phenylalanine + 2-Oxoglutarate <=> Phenylpyruvate + L-Glutamate (R00694, EC 2.6.1.1, 2.6.1.9). Catalysed by aspartate aminotransferase: KJJ24_05525; histidinol-phosphate aminotransferase: KJJ24_13050.

C10-C20 isoprenoid biosynthesis, bacteria (module M00364, partly present)
1. Dimethylallyl diphosphate + Isopentenyl diphosphate <=> Geranyl diphosphate. Dimethylallyl diphosphate + Isopentenyl diphosphate <=> Diphosphate + Geranyl diphosphate (R01658, EC 2.5.1.1). Catalysed by geranylgeranyl diphosphate synthase, type II: KJJ24_07270.
2. Geranyl diphosphate + Isopentenyl diphosphate <=> trans,trans-Farnesyl diphosphate. Geranyl diphosphate + Isopentenyl diphosphate <=> Diphosphate + trans,trans-Farnesyl diphosphate (R02003, EC 2.5.1.10). Catalysed by geranylgeranyl diphosphate synthase, type II: KJJ24_07270.
3. trans,trans-Farnesyl diphosphate + Isopentenyl diphosphate <=> Geranylgeranyl diphosphate. trans,trans-Farnesyl diphosphate + Isopentenyl diphosphate <=> Diphosphate + Geranylgeranyl diphosphate (R02061, EC 2.5.1.29). Catalysed by geranylgeranyl diphosphate synthase, type II: KJJ24_07270.

C1-unit interconversion, prokaryotes (module M00140, partly present)
1. Tetrahydrofolate <=> 5,10-Methylenetetrahydrofolate. Reaction R00945 (KJJ24_10385), as in step 6 of module M00532.
2. 5,10-Methylenetetrahydrofolate <=> 5,10-Methenyltetrahydrofolate. 5,10-Methylenetetrahydrofolate + NADP+ <=> 5,10-Methenyltetrahydrofolate + NADPH (R01220, EC 1.5.1.5). Catalysed by methylenetetrahydrofolate dehydrogenase (NADP+) / methenyltetrahydrofolate cyclohydrolase: folD (KJJ24_07275).
3. 5,10-Methenyltetrahydrofolate <=> 10-Formyltetrahydrofolate. 5,10-Methenyltetrahydrofolate + H2O <=> 10-Formyltetrahydrofolate + H+ (R01655, EC 3.5.4.9). Catalysed by methylenetetrahydrofolate dehydrogenase (NADP+) / methenyltetrahydrofolate cyclohydrolase: folD.
4. 10-Formyltetrahydrofolate <=> Tetrahydrofolate. Reaction R00943.

Pantothenate biosynthesis, valine/L-aspartate => pantothenate (module M00119, partly present)
1. L-Valine <=> 3-Methyl-2-oxobutanoic acid. Reaction R01214 (KJJ24_04310), as in step 5 of module M00019.
2. 3-Methyl-2-oxobutanoic acid <=> 2-Dehydropantoate. 5,10-Methylenetetrahydrofolate + 3-Methyl-2-oxobutanoic acid + H2O <=> Tetrahydrofolate + 2-Dehydropantoate (R01226, EC 2.1.2.11). Catalysed by 3-methyl-2-oxobutanoate hydroxymethyltransferase: panB (KJJ24_08030).
3. 2-Dehydropantoate <=> (R)-Pantoate. Reaction R02472.
4. New starting compound: L-Aspartate <=> beta-Alanine. Reaction R00489.
5. (R)-Pantoate + beta-Alanine <=> Pantothenate. ATP + (R)-Pantoate + beta-Alanine <=> AMP + Diphosphate + Pantothenate (R02473, EC 6.3.2.1). Catalysed by pantoate ligase / CMP/dCMP kinase: KJJ24_09595.

Isoleucine biosynthesis, pyruvate => 2-oxobutanoate (module M00535, partly present)
1. Pyruvate <=> (R)-2-Methylmalate. Reaction R07399.
2. (R)-2-Methylmalate <=> 2-Methylmaleate. (R)-2-Methylmalate <=> 2-Methylmaleate + H2O (R03896, EC 4.2.1.35). Catalysed by 3-isopropylmalate/(R)-2-methylmalate dehydratase large subunit: leuC; 3-isopropylmalate/(R)-2-methylmalate dehydratase small subunit: KJJ24_10365.
3. 2-Methylmaleate <=> D-erythro-3-Methylmalate. 2-Methylmaleate + H2O <=> D-erythro-3-Methylmalate (R03898, EC 4.2.1.35). Catalysed by 3-isopropylmalate/(R)-2-methylmalate dehydratase large subunit: leuC; 3-isopropylmalate/(R)-2-methylmalate dehydratase small subunit: KJJ24_10365.
4. D-erythro-3-Methylmalate <=> 2-Oxobutanoate. 2-Oxobutanoate + CO2 + NADH + H+ <=> D-erythro-3-Methylmalate + NAD+ (R00994, EC 1.1.1.85). Catalysed by 3-isopropylmalate dehydrogenase: leuB.

Guanine ribonucleotide degradation, GMP => Urate (module M00959, partly present)
1. GMP <=> Guanosine. GMP + H2O <=> Guanosine + Orthophosphate (R01227, EC 3.1.3.5). Catalysed by 5'/3'-nucleotidase: surE.
2. Guanosine <=> Guanine. Guanosine + Orthophosphate <=> Guanine + alpha-D-Ribose 1-phosphate (R02147, EC 2.4.2.1). Catalysed by purine-nucleoside/S-methyl-5'-thioadenosine phosphorylase / adenosine deaminase: pgeF.
3. Guanine <=> Xanthine. Guanine + H2O <=> Xanthine + Ammonia (R01676, EC 3.5.4.3). Catalysed by guanine deaminase: KJJ24_04215.
4. Xanthine <=> Urate. Reaction R02103 or R02107.

Thiamine salvage pathway, HMP/HET => TMP (module M00899, partly present)
1. 5-(2-Hydroxyethyl)-4-methylthiazole <=> 4-Methyl-5-(2-phosphooxyethyl)thiazole. Reaction R04448.
2. New starting compound: 4-Amino-5-hydroxymethyl-2-methylpyrimidine <=> 4-Amino-2-methyl-5-(phosphooxymethyl)pyrimidine. ATP + 4-Amino-5-hydroxymethyl-2-methylpyrimidine <=> ADP + 4-Amino-2-methyl-5-(phosphooxymethyl)pyrimidine (R03471, EC 2.7.1.49). Catalysed by hydroxymethylpyrimidine/phosphomethylpyrimidine kinase: KJJ24_01170.
3. 4-Amino-2-methyl-5-(phosphooxymethyl)pyrimidine <=> 4-Amino-5-hydroxymethyl-2-methylpyrimidine diphosphate. Reaction R04509 (KJJ24_01170), as in step 7 of module M00895.
4. 4-Amino-5-hydroxymethyl-2-methylpyrimidine diphosphate + 4-Methyl-5-(2-phosphooxyethyl)thiazole <=> Thiamin monophosphate. 4-Amino-5-hydroxymethyl-2-methylpyrimidine diphosphate + 4-Methyl-5-(2-phosphooxyethyl)thiazole <=> Diphosphate + Thiamin monophosphate (R03223, EC 2.5.1.3). Catalysed by thiamine-phosphate pyrophosphorylase: KJJ24_00095.

GDP-D-Rha4N biosynthesis, Fru-6P => GDP-D-Rha4N (module M01006, partly present)
1. D-Fructose 6-phosphate <=> D-Mannose 6-phosphate. D-Mannose 6-phosphate <=> D-Fructose 6-phosphate (R00772, EC 5.3.1.8). Catalysed by mannose-6-phosphate isomerase: KJJ24_06910; mannose-1-phosphate guanylyltransferase / mannose-6-phosphate isomerase: KJJ24_11000.
2. D-Mannose 6-phosphate <=> D-Mannose 1-phosphate. Reaction R01818.
3. D-Mannose 1-phosphate <=> GDP-mannose. GTP + D-Mannose 1-phosphate <=> Diphosphate + GDP-mannose (R00885, EC 2.7.7.13). Catalysed by mannose-1-phosphate guanylyltransferase: KJJ24_13300; mannose-1-phosphate guanylyltransferase / mannose-6-phosphate isomerase: KJJ24_11000.
4. GDP-mannose <=> GDP-4-dehydro-6-deoxy-D-mannose. Reaction R00888 (KJJ24_06450), as in step 1 of module M01016.
5. GDP-4-dehydro-6-deoxy-D-mannose <=> GDP-4-amino-4,6-dideoxy-alpha-D-mannose. Reaction R10460.

Acylglycerol degradation (module M00098, partly present)
1. Triacylglycerol <=> 1,2-Diacyl-sn-glycerol. Triacylglycerol + H2O <=> 1,2-Diacyl-sn-glycerol + Fatty acid (R02250, EC 3.1.1.3). Catalysed by triacylglycerol lipase: KJJ24_03210, KJJ24_05960.
2. 1,2-Diacyl-sn-glycerol <=> 1-Acylglycerol. 1,2-Diacyl-sn-glycerol + H2O <=> 1-Acylglycerol + Fatty acid (R02687, EC 3.1.1.3). Catalysed by triacylglycerol lipase: KJJ24_03210, KJJ24_05960.
3. 1-Acylglycerol <=> Glycerol. Reaction R01351.

Glycogen degradation, glycogen => glucose-6P (module M00855, partly present)
1. Starch <=> D-Glucose 1-phosphate. Starch + Orthophosphate <=> Amylose + D-Glucose 1-phosphate (R02111, EC 2.4.1.1). Catalysed by glycogen phosphorylase: KJJ24_03330, KJJ24_10845; 4-alpha-glucanotransferase: malQ (KJJ24_07165).
2. D-Glucose 1-phosphate <=> D-Glucose 6-phosphate (R08639, EC 5.4.2.2). Catalysed by phosphoglucomutase: KJJ24_08745.

Further reactions
2-Methyl-6-phytylquinol <=> 2,3-Dimethyl-5-phytylquinol. 2-Methyl-6-phytylquinol + S-Adenosyl-L-methionine <=> 2,3-Dimethyl-5-phytylquinol + S-Adenosyl-L-homocysteine (R07501, EC 2.1.1.295). Catalysed by MPBQ/MSBQ methyltransferase: KJJ24_10005.
6-Geranylgeranyl-2-methylbenzene-1,4-diol <=> 6-Geranylgeranyl-2,3-dimethylbenzene-1,4-diol. S-Adenosyl-L-methionine + 6-Geranylgeranyl-2-methylbenzene-1,4-diol <=> S-Adenosyl-L-homocysteine + 6-Geranylgeranyl-2,3-dimethylbenzene-1,4-diol (R10710, EC 2.1.1.295). Catalysed by MPBQ/MSBQ methyltransferase: KJJ24_10005.
trans-Anhydromevalonate 5-phosphate <=> Isopentenyl phosphate. trans-Anhydromevalonate 5-phosphate <=> Isopentenyl phosphate + CO2 (R12895, EC 4.1.1.126). Catalysed by flavin prenyltransferase: KJJ24_05400.
UDP-N-acetyl-alpha-D-glucosamine <=> UDP-3-O-(3-hydroxytetradecanoyl)-N-acetylglucosamine. (3R)-3-Hydroxytetradecanoyl-[acyl-carrier protein] + UDP-N-acetyl-alpha-D-glucosamine <=> Acyl-carrier protein + UDP-3-O-(3-hydroxytetradecanoyl)-N-acetylglucosamine (R04567, EC 2.3.1.129). Catalysed by UDP-N-acetylglucosamine acyltransferase: lpxA (KJJ24_14690).
UDP-3-O-(3-hydroxytetradecanoyl)-N-acetylglucosamine <=> UDP-3-O-(3-hydroxytetradecanoyl)-D-glucosamine. UDP-3-O-(3-hydroxytetradecanoyl)-N-acetylglucosamine + H2O <=> UDP-3-O-(3-hydroxytetradecanoyl)-D-glucosamine + Acetate (R04587, EC 3.5.1.108). Catalysed by UDP-3-O-[3-hydroxymyristoyl] N-acetylglucosamine deacetylase: KJJ24_14680.
UDP-3-O-(3-hydroxytetradecanoyl)-D-glucosamine <=> UDP-2,3-bis(3-hydroxytetradecanoyl)glucosamine. UDP-3-O-(3-hydroxytetradecanoyl)-D-glucosamine + (3R)-3-Hydroxytetradecanoyl-[acyl-carrier protein] <=> UDP-2,3-bis(3-hydroxytetradecanoyl)glucosamine + Acyl-carrier protein (R04550, EC 2.3.1.191). Catalysed by UDP-3-O-[3-hydroxymyristoyl] glucosamine N-acyltransferase: lpxD (KJJ24_05280).
UDP-2,3-bis(3-hydroxytetradecanoyl)glucosamine + Lipid X <=> Lipid A disaccharide. UDP-2,3-bis(3-hydroxytetradecanoyl)glucosamine + Lipid X <=> UDP + Lipid A disaccharide (R04606, EC 2.4.1.182). Catalysed by lipid-A-disaccharide synthase: lpxB (KJJ24_14695).
D-Ribulose 1-phosphate <=> Glycerone phosphate. D-Ribulose 1-phosphate <=> Glycerone phosphate + Glycolaldehyde (R12696, EC 4.1.2.17). Catalysed by L-fuculose-phosphate aldolase: KJJ24_08635.
Chorismate <=> 4-Hydroxybenzoate. 4-Hydroxybenzoate + Pyruvate <=> Chorismate (R01302, EC 4.1.3.40). Catalysed by chorismate lyase: KJJ24_12585.
4-Hydroxybenzoate + all-trans-Polyprenyl diphosphate <=> 4-Hydroxy-3-polyprenylbenzoate. all-trans-Polyprenyl diphosphate + 4-Hydroxybenzoate <=> 4-Hydroxy-3-polyprenylbenzoate + Diphosphate (R05000, EC 2.5.1.39). Catalysed by 4-hydroxybenzoate polyprenyltransferase: KJJ24_07625.
4-Hydroxy-3-polyprenylbenzoate <=> 2-Polyprenylphenol. 2-Polyprenylphenol + CO2 <=> 4-Hydroxy-3-polyprenylbenzoate (R04985, EC 4.1.1.98). Catalysed by 4-hydroxy-3-polyprenylbenzoate decarboxylase: KJJ24_03420; flavin prenyltransferase: KJJ24_05400.
2-Polyprenyl-6-methoxyphenol <=> 2-Methoxy-6-all-trans-polyprenyl-1,4-benzoquinol. 2-Polyprenyl-6-methoxyphenol + Oxygen <=> 2-Methoxy-6-all-trans-polyprenyl-1,4-benzoquinol + H2O (R12658, EC 1.14.13.-). Catalysed by 2-octaprenyl-6-methoxyphenol hydroxylase: KJJ24_05680.
N-Succinyl-2-L-amino-6-oxoheptanedioate <=> N-Succinyl-LL-2,6-diaminoheptanedioate. N-Succinyl-LL-2,6-diaminoheptanedioate + 2-Oxoglutarate <=> N-Succinyl-2-L-amino-6-oxoheptanedioate + L-Glutamate (R04475, EC 2.6.1.17). Catalysed by acetylornithine/N-succinyldiaminopimelate aminotransferase: KJJ24_07955.
L-Homocysteine <=> L-Methionine. 5-Methyltetrahydrofolate + L-Homocysteine <=> Tetrahydrofolate + L-Methionine (R00946, EC 2.1.1.13). Catalysed by 5-methyltetrahydrofolate--homocysteine methyltransferase: metH (KJJ24_04305).
Coproporphyrin III <=> Fe-coproporphyrin III. Fe-coproporphyrin III + 2 H+ <=> Coproporphyrin III + Fe2+ (R11329, EC 4.99.1.9). Catalysed by protoporphyrin/coproporphyrin ferrochelatase: hemH.
Oxaloacetate + Propanoyl-CoA <=> 2-Methylcitrate. 2-Methylcitrate + CoA <=> Propanoyl-CoA + Oxaloacetate + H2O (R00931, EC 2.3.3.5). Catalysed by 2-methylcitrate synthase: KJJ24_13250.
(Z)-But-2-ene-1,2,3-tricarboxylate <=> (2S,3R)-3-Hydroxybutane-1,2,3-tricarboxylate. (2S,3R)-3-Hydroxybutane-1,2,3-tricarboxylate <=> (Z)-But-2-ene-1,2,3-tricarboxylate + H2O (R04425, EC 4.2.1.99). Catalysed by aconitate hydratase 2 / 2-methylisocitrate dehydratase: acnB.
L-Leucine <=> 4-Methyl-2-oxopentanoate. L-Leucine + 2-Oxoglutarate <=> 4-Methyl-2-oxopentanoate + L-Glutamate (R01090, EC 2.6.1.42). Catalysed by branched-chain amino acid aminotransferase: KJJ24_04310.
Oxaloacetate <=> L-Aspartate. L-Aspartate + 2-Oxoglutarate <=> Oxaloacetate + L-Glutamate (R00355, EC 2.6.1.1). Catalysed by aspartate aminotransferase: KJJ24_05525.
Anthraniloyl-CoA <=> 2-Methylquinolin-4-ol. Anthraniloyl-CoA + 2 Malonyl-CoA <=> 2-Methylquinolin-4-ol + 3 CO2 + 3 CoA (R12049, EC 2.3.1.-). Catalysed by acyl carrier protein: acpP (KJJ24_11020).
Indoleglycerol phosphate <=> Indole. Indoleglycerol phosphate <=> Indole + D-Glyceraldehyde 3-phosphate (R02340, EC 4.2.1.20). Catalysed by tryptophan synthase alpha chain: KJJ24_00945; tryptophan synthase beta chain: trpB.
Acetate <=> Acetyl phosphate. ATP + Acetate <=> ADP + Acetyl phosphate (R00315, EC 2.7.2.1). Catalysed by acetate kinase: KJJ24_10850.
Acetate <=> Acetyl-CoA. ATP + Acetate + CoA <=> AMP + Diphosphate + Acetyl-CoA (R00235, EC 6.2.1.1). Catalysed by acetyl-CoA synthetase: acs (KJJ24_03455).
L-Gulonate <=> L-Gulono-1,4-lactone. L-Gulono-1,4-lactone + H2O <=> L-Gulonate (R02933, EC 3.1.1.17). Catalysed by gluconolactonase: KJJ24_01025.
5,10-Methylenetetrahydrofolate <=> 5-Methyltetrahydrofolate. 5-Methyltetrahydrofolate + NAD+ <=> 5,10-Methylenetetrahydrofolate + NADH + H+ (R07168, EC 1.5.1.54). Catalysed by methylenetetrahydrofolate reductase (NADH): KJJ24_13295.
2-Dehydro-3-deoxy-6-phospho-D-gluconate <=> D-Glyceraldehyde 3-phosphate + Pyruvate (R05605, EC 4.1.2.14). Catalysed by 2-dehydro-3-deoxyphosphogluconate aldolase / (4S)-4-hydroxy-2-oxoglutarate aldolase: KJJ24_10105.
Thiamin monophosphate <=> Thiamine. Thiamin monophosphate + H2O <=> Thiamine + Orthophosphate (R02135, EC 3.1.3.100). Catalysed by ribosome biogenesis GTPase / thiamine phosphate phosphatase: rsgA (KJJ24_11735).
2-trans,6-trans-Farnesal <=> Farnesoic acid. 2-trans,6-trans-Farnesal + NAD+ + H2O <=> Farnesoic acid + NADH + H+ (R08146, EC 1.2.1.3). Catalysed by aldehyde dehydrogenase (NAD+): KJJ24_13775.
3-Ureidopropionate <=> beta-Alanine. 3-Ureidopropionate + H2O <=> beta-Alanine + CO2 + Ammonia (R00905, EC 3.5.1.6). Catalysed by beta-ureidopropionase / N-carbamoyl-L-amino-acid hydrolase: KJJ24_01190.
(R)-3-Ureidoisobutyrate <=> (R)-3-Amino-2-methylpropanoate. (R)-3-Ureidoisobutyrate + H2O <=> (R)-3-Amino-2-methylpropanoate + CO2 + Ammonia (R04666, EC 3.5.1.6). Catalysed by beta-ureidopropionase / N-carbamoyl-L-amino-acid hydrolase: KJJ24_01190.
5-Amino-6-(1-D-ribitylamino)uracil <=> 5-Amino-5-(4-hydroxybenzyl)-6-(D-ribitylimino)-5,6-dihydrouracil. 5-Amino-6-(1-D-ribitylamino)uracil + L-Tyrosine + S-Adenosyl-L-methionine <=> 5-Amino-5-(4-hydroxybenzyl)-6-(D-ribitylimino)-5,6-dihydrouracil + Iminoglycine + L-Methionine + 5'-Deoxyadenosine (R12161, EC 2.5.1.147). Catalysed by 5-amino-6-(D-ribitylamino)uracil---L-tyrosine 4-hydroxyphenyl transferase: KJJ24_04830.
5-Amino-5-(4-hydroxybenzyl)-6-(D-ribitylimino)-5,6-dihydrouracil <=> 7,8-Didemethyl-8-hydroxy-5-deazariboflavin. 5-Amino-5-(4-hydroxybenzyl)-6-(D-ribitylimino)-5,6-dihydrouracil + S-Adenosyl-L-methionine <=> 7,8-Didemethyl-8-hydroxy-5-deazariboflavin + Ammonia + L-Methionine + 5'-Deoxyadenosine (R12162, EC 4.3.1.32). Catalysed by 7,8-didemethyl-8-hydroxy-5-deazariboflavin synthase: cofG (KJJ24_10070).
Starch <=> Maltodextrin. Starch + n H2O <=> (n+1) Maltodextrin (R11261, EC 3.2.1.68). Catalysed by isoamylase: KJJ24_13910.
L-Threonine <=> 2-Oxobutanoate. L-Threonine <=> 2-Oxobutanoate + Ammonia (R00996, EC 4.3.1.19). Catalysed by threonine dehydratase: ilvA (KJJ24_04765).
7,8-Dihydroneopterin 3'-triphosphate <=> 6-Pyruvoyltetrahydropterin. 7,8-Dihydroneopterin 3'-triphosphate <=> 6-Pyruvoyltetrahydropterin + Triphosphate (R04286, EC 4.2.3.12). Catalysed by 6-pyruvoyltetrahydropterin/6-carboxytetrahydropterin synthase: KJJ24_09020.
Ammonia <=> L-Glutamine. ATP + L-Glutamate + Ammonia <=> ADP + Orthophosphate + L-Glutamine (R00253, EC 6.3.1.2). Catalysed by glutamine synthetase: glnA (KJJ24_03725), KJJ24_04015, KJJ24_05760.
(2R)-O-Phospho-3-sulfolactate <=> (2R)-3-Sulfolactate. (2R)-O-Phospho-3-sulfolactate + H2O <=> (2R)-3-Sulfolactate + Orthophosphate (R05789, EC 3.1.3.71). Catalysed by 2-phosphosulfolactate phosphatase: KJJ24_03425.
L-Tyrosine <=> 3-(4-Hydroxyphenyl)pyruvate. L-Tyrosine + 2-Oxoglutarate <=> 3-(4-Hydroxyphenyl)pyruvate + L-Glutamate (R00734, EC 2.6.1.1, 2.6.1.9). Catalysed by aspartate aminotransferase: KJJ24_05525; histidinol-phosphate aminotransferase: KJJ24_13050.
L-Serine <=> Pyruvate. L-Serine <=> Pyruvate + Ammonia (R00220, EC 4.3.1.19). Catalysed by threonine dehydratase: ilvA.
3-Aminopropanal <=> beta-Alanine. 3-Aminopropanal + NAD+ + H2O <=> beta-Alanine + NADH + H+ (R00904, EC 1.2.1.3). Catalysed by aldehyde dehydrogenase (NAD+): KJJ24_13775.
8-Amino-7-(carboxyamino)nonanoate <=> Dethiobiotin. 8-Amino-7-(carboxyamino)nonanoate + ATP <=> Dethiobiotin + ADP + Orthophosphate (R12934, EC 6.3.3.3). Catalysed by dethiobiotin synthetase: bioD.
L-Histidine <=> Hercynine. L-Histidine + 3 S-Adenosyl-L-methionine + H+ <=> Hercynine + 3 S-Adenosyl-L-homocysteine (R01169, EC 2.1.1.44). Catalysed by L-histidine Nalpha-methyltransferase: egtD (KJJ24_11090).
Decaprenol phosphate + UDP-N-acetyl-D-glucosamine <=> GlcNAc-pyrophosphoryldecaprenol. UDP-N-acetyl-D-glucosamine + Decaprenol phosphate <=> UMP + GlcNAc-pyrophosphoryldecaprenol (R12075, EC 2.7.8.35). Catalysed by UDP-GlcNAc:undecaprenyl-phosphate/decaprenyl-phosphate GlcNAc-1-phosphate transferase: KJJ24_10380.
S-Adenosyl-L-homocysteine <=> L-Homocysteine. S-Adenosyl-L-homocysteine + H2O <=> Adenosine + L-Homocysteine (R00192, EC 3.13.2.1). Catalysed by adenosylhomocysteinase: ahcY (KJJ24_11155).
1D-myo-Inositol 3-phosphate <=> myo-Inositol. 1D-myo-Inositol 3-phosphate + H2O <=> myo-Inositol + Orthophosphate (R01187, EC 3.1.3.25). Catalysed by myo-inositol-1(or 4)-monophosphatase: KJJ24_04500, KJJ24_08935.
N4-Acetylaminobutanal <=> 4-Acetamidobutanoate. N4-Acetylaminobutanal + NAD+ + H2O <=> 4-Acetamidobutanoate + NADH + H+ (R05050, EC 1.2.1.3). Catalysed by aldehyde dehydrogenase (NAD+): KJJ24_13775.
UDP-alpha-D-galactose <=> UDP-glucose. UDP-glucose <=> UDP-alpha-D-galactose (R00291, EC 5.1.3.2). Catalysed by UDP-glucose 4-epimerase: galE (KJJ24_06390), galE (KJJ24_11005).
1-Acyl-sn-glycerol 3-phosphate <=> Phosphatidate. Phosphatidate + CoA <=> 1-Acyl-sn-glycerol 3-phosphate + Acyl-CoA (R02241, EC 2.3.1.51). Catalysed by 1-acyl-sn-glycerol-3-phosphate acyltransferase: KJJ24_13455.
2,5-Dioxopentanoate <=> 2-Oxoglutarate. 2,5-Dioxopentanoate + NADP+ + H2O <=> 2-Oxoglutarate + NADPH + H+ (R00264, EC 1.2.1.3). Catalysed by aldehyde dehydrogenase (NAD+): KJJ24_13775.
(S)-1-Pyrroline-5-carboxylate <=> L-Proline. L-Proline + NAD+ <=> (S)-1-Pyrroline-5-carboxylate + NADH + H+ (R01248, EC 1.5.1.2). Catalysed by pyrroline-5-carboxylate reductase: proC.
delta-Carotene <=> alpha-Carotene (R06962, EC 5.5.1.19). Catalysed by lycopene beta-cyclase: KJJ24_07390.
beta-Carotene <=> Echinenone. beta-Carotene + 2 Reduced acceptor + 2 Oxygen <=> Echinenone + 2 Acceptor + 3 H2O (R05345, EC 1.14.99.63). Catalysed by beta-carotene/zeaxanthin 4-ketolase: KJJ24_06580.
Echinenone <=> Canthaxanthin. Echinenone + 2 Reduced acceptor + 2 Oxygen <=> Canthaxanthin + 2 Acceptor + 3 H2O (R07563, EC 1.14.99.63). Catalysed by beta-carotene/zeaxanthin 4-ketolase: KJJ24_06580.
1,6-Anhydro-N-acetyl-beta-muramate <=> N-Acetylmuramic acid 6-phosphate. ATP + 1,6-Anhydro-N-acetyl-beta-muramate + H2O <=> ADP + N-Acetylmuramic acid 6-phosphate (R12755, EC 2.7.1.170). Catalysed by anhydro-N-acetylmuramic acid kinase: KJJ24_08830.
3-Phospho-D-glycerate <=> 3-Phosphonooxypyruvate. 3-Phospho-D-glycerate + NAD+ <=> 3-Phosphonooxypyruvate + NADH + H+ (R01513, EC 1.1.1.95). Catalysed by D-3-phosphoglycerate dehydrogenase / 2-oxoglutarate reductase: serA (KJJ24_14560).
L-Arogenate <=> L-Tyrosine. L-Arogenate + NADP+ <=> L-Tyrosine + CO2 + NADPH + H+ (R00733, EC 1.3.1.78). Catalysed by arogenate dehydrogenase (NADP+): KJJ24_09430.
Phosphatidate <=> CDP-diacylglycerol. CTP + Phosphatidate <=> Diphosphate + CDP-diacylglycerol (R01799, EC 2.7.7.41). Catalysed by phosphatidate cytidylyltransferase: KJJ24_07125.
L-Ornithine <=> D-Ornithine (R00672, EC 5.1.1.12). Catalysed by ornithine racemase: KJJ24_04100.
L-Arogenate <=> L-Phenylalanine. L-Arogenate <=> L-Phenylalanine + H2O + CO2 (R00691, EC 4.2.1.51). Catalysed by prephenate dehydratase: pheA.
UDP-glucuronate <=> UDP-D-xylose. UDP-glucuronate <=> UDP-D-xylose + CO2 (R01384, EC 4.1.1.35). Catalysed by UDP-glucuronate decarboxylase: KJJ24_10690.
UDP-glucose <=> UDP-6-sulfoquinovose. UDP-glucose + Sulfite <=> UDP-6-sulfoquinovose + H2O (R05775, EC 3.13.1.1). Catalysed by UDP-sulfoquinovose synthase: KJJ24_11880.
gamma-L-Glutamyl-L-cysteine <=> Glutathione. ATP + gamma-L-Glutamyl-L-cysteine + Glycine <=> ADP + Orthophosphate + Glutathione (R00497, EC 6.3.2.3). Catalysed by glutathione synthase: gshB (KJJ24_13090).
2-Methyl-6-solanyl-1,4-benzoquinol <=> Plastoquinol-9. S-Adenosyl-L-methionine + 2-Methyl-6-solanyl-1,4-benzoquinol <=> S-Adenosyl-L-homocysteine + Plastoquinol-9 (R10709, EC 2.1.1.295). Catalysed by MPBQ/MSBQ methyltransferase: KJJ24_10005.
UDP-N-acetyl-alpha-D-glucosamine <=> UDP-N-acetyl-D-mannosamine (R00420, EC 5.1.3.14). Catalysed by UDP-N-acetylglucosamine 2-epimerase (non-hydrolysing): wecB (KJJ24_07540).
Hexadecanoic acid <=> Palmitoyl-CoA. ATP + Hexadecanoic acid + CoA <=> AMP + Palmitoyl-CoA + Diphosphate (R01280, EC 6.2.1.3). Catalysed by long-chain-fatty-acid---CoA ligase: KJJ24_14785.
Ubiquinone + NADH + H+ => Ubiquinol + NAD+. Ubiquinone + NADH + H+ + 4 H+ <=> Ubiquinol + NAD+ + 4 H+ (R11945, EC 7.1.1.2). Catalysed by NAD(P)H-quinone oxidoreductase subunit 1: nuoH (KJJ24_13255); NAD(P)H-quinone oxidoreductase subunit 2: KJJ24_07765; NAD(P)H-quinone oxidoreductase subunit 3: ndhC (KJJ24_10650); NAD(P)H-quinone oxidoreductase subunit 4: KJJ24_02155, KJJ24_02260, KJJ24_03240, KJJ24_13315; NAD(P)H-quinone oxidoreductase subunit 4L: nuoK (KJJ24_13270); NAD(P)H-quinone oxidoreductase subunit 5: KJJ24_02160, KJJ24_02255, KJJ24_13320; NAD(P)H-quinone oxidoreductase subunit 6: KJJ24_13265; NAD(P)H-quinone oxidoreductase subunit H: KJJ24_13140; NAD(P)H-quinone oxidoreductase subunit I: ndhI (KJJ24_13260); NAD(P)H-quinone oxidoreductase subunit J: KJJ24_10640; NAD(P)H-quinone oxidoreductase subunit K: nuoB (KJJ24_10645); NAD(P)H-quinone oxidoreductase subunit L: ndhL (KJJ24_00955); NAD(P)H-quinone oxidoreductase subunit M: ndhM (KJJ24_13340); NAD(P)H-quinone oxidoreductase subunit N: ndhN (KJJ24_09385); bidirectional [NiFe] hydrogenase diaphorase subunit: KJJ24_02830; bidirectional [NiFe] hydrogenase diaphorase subunit: KJJ24_02825; bidirectional [NiFe] hydrogenase diaphorase subunit: hoxU (KJJ24_02820).
